Biosynthesis of secondary metabolites - Solanum tuberosum (potato) (part 5 of 6)
KEGG pathway sot01110
Organism: Solanum tuberosum (potato) (Eukaryotes > Plants > Eudicots > Nightshade family)
Derived from the reference map by orthology, which does not show that the pathway is active here.

## Further reactions
- Phosphatidylcholine <=> 1,2-Diacyl-sn-glycerol. Phosphatidylcholine + H2O <=> 1,2-Diacyl-sn-glycerol + Choline phosphate (R01312, EC 3.1.4.3). Catalysed by phospholipase C: 102580356, 102590193, 102598393.
- 1,2-Diacyl-sn-glycerol <=> Phosphatidate. ATP + 1,2-Diacyl-sn-glycerol <=> ADP + Phosphatidate (R02240, EC 2.7.1.107). Catalysed by diacylglycerol kinase (ATP): 102583818, 102588823, 102589803, 102590752, 102594332, 102598468, 102603370, 102603545.
- Links 1,2-Diacyl-sn-glycerol and Triacylglycerol. Phospholipid + 1,2-Diacyl-sn-glycerol <=> Lysophospholipid + Triacylglycerol (R05333, EC 2.3.1.158). Catalysed by phospholipid:diacylglycerol acyltransferase: 102586946, 102590232, 102597079, 102597924, 102606040.
- Links Triacylglycerol and 1,2-Diacyl-sn-glycerol. Triacylglycerol + CoA <=> 1,2-Diacyl-sn-glycerol + Acyl-CoA (R02251, EC 2.3.1.20). Catalysed by diacylglycerol O-acyltransferase 1: 102592250, 102593515; diacylglycerol O-acyltransferase 2, plant: 102582278; diacylglycerol O-acyltransferase 3, plant: 102596770; diacylglycerol/phytol O-acyltransferase: 102580179, 102586418.
- Links 1,2-Diacyl-sn-glycerol and Sulfoquinovosyldiacylglycerol. UDP-6-sulfoquinovose + 1,2-Diacyl-sn-glycerol <=> Sulfoquinovosyldiacylglycerol + UDP (R06867). Catalysed by sulfoquinovosyltransferase: 102582787, 102604925.
- Phosphatidylcholine <=> (9Z,12Z,15Z)-Octadecatrienoic acid. Phosphatidylcholine + H2O <=> 1-Acyl-sn-glycero-3-phosphocholine + (9Z,12Z,15Z)-Octadecatrienoic acid (R07859, EC 3.1.1.4). Catalysed by secretory phospholipase A2: 102583349; TAG lipase / steryl ester hydrolase / phospholipase A2 / LPA acyltransferase: 102582532, 102603740.
- Phosphatidylcholine <=> (9Z,12Z,15Z)-Octadecatrienoic acid. Phosphatidylcholine + H2O <=> 2-Acyl-sn-glycero-3-phosphocholine + (9Z,12Z,15Z)-Octadecatrienoic acid (R07860, EC 3.1.1.32). Catalysed by phospholipase A1: 102587052, 102595996, 102596653, 102596986; phospholipase A1: 102580306, 102600995.
- Phosphatidylethanolamine <=> 1,2-Diacyl-sn-glycerol. Phosphatidylethanolamine + H2O <=> 1,2-Diacyl-sn-glycerol + Ethanolamine phosphate (R02052, EC 3.1.4.3, 3.1.4.62). Catalysed by phospholipase C: 102580356, 102590193, 102598393; ceramide phosphoethanolamine synthase / phosphatidylethanolamine phospholipase C: 102591979.
- Phosphatidyl-N-methylethanolamine <=> Phosphatidyl-N-dimethylethanolamine. S-Adenosyl-L-methionine + Phosphatidyl-N-methylethanolamine <=> S-Adenosyl-L-homocysteine + Phosphatidyl-N-dimethylethanolamine (R03424, EC 2.1.1.71). Catalysed by phosphatidyl-N-methylethanolamine N-methyltransferase: 102581223.
- Phosphatidyl-N-dimethylethanolamine <=> Phosphatidylcholine. S-Adenosyl-L-methionine + Phosphatidyl-N-dimethylethanolamine <=> S-Adenosyl-L-homocysteine + Phosphatidylcholine (R01320, EC 2.1.1.71). Catalysed by phosphatidyl-N-methylethanolamine N-methyltransferase: 102581223.
- Phosphatidylethanolamine <=> 1,2-Diacyl-sn-glycerol. CDP-ethanolamine + 1,2-Diacyl-sn-glycerol <=> CMP + Phosphatidylethanolamine (R02057, EC 2.7.8.1). Catalysed by ethanolaminephosphotransferase: 102602055.
- Phosphatidylserine <=> Phosphatidylethanolamine. Phosphatidylethanolamine + L-Serine <=> Phosphatidylserine + Ethanolamine (R07376, EC 2.7.8.29). Catalysed by phosphatidylserine synthase 2: 102585428, 102596511.
- ADP <=> ATP. ATP + NDP <=> ADP + Nucleoside triphosphate (R00331, EC 2.7.4.6). Catalysed by nucleoside-diphosphate kinase: NDPK1 (102577440), 102578209, 102584638, 102594235, 102604726.
- L-Ornithine <=> L-Glutamate 5-semialdehyde. L-Ornithine + 2-Oxoglutarate <=> L-Glutamate 5-semialdehyde + L-Glutamate (R00667, EC 2.6.1.13). Catalysed by ornithine--oxo-acid transaminase: 102582999.
- L-Glutamate 5-semialdehyde <=> L-Glutamyl 5-phosphate. L-Glutamate 5-semialdehyde + Orthophosphate + NADP+ <=> L-Glutamyl 5-phosphate + NADPH + H+ (R03313, EC 1.2.1.41). Catalysed by delta-1-pyrroline-5-carboxylate synthetase: 102582423, 102594541.
- N-Acetyl-L-glutamate 5-semialdehyde <=> N-Acetyl-L-glutamate 5-phosphate. N-Acetyl-L-glutamate 5-semialdehyde + Orthophosphate + NADP+ <=> N-Acetyl-L-glutamate 5-phosphate + NADPH + H+ (R03443, EC 1.2.1.38). Catalysed by N-acetyl-gamma-glutamyl-phosphate reductase: 102583061.
- L-Ornithine <=> Putrescine. L-Ornithine <=> Putrescine + CO2 (R00670, EC 4.1.1.17). Catalysed by ornithine decarboxylase: 102584472.
- Putrescine <=> N-Methylputrescine. S-Adenosyl-L-methionine + Putrescine <=> S-Adenosyl-L-homocysteine + N-Methylputrescine (R01153, EC 2.1.1.53). Catalysed by putrescine N-methyltransferase: 102580415, 102598629.
- N-Methylputrescine <=> 1-Methylpyrrolinium. N-Methylputrescine + Oxygen + H+ <=> 1-Methylpyrrolinium + Hydrogen peroxide + Ammonia (R04027, EC 1.4.3.21). Catalysed by primary-amine oxidase: 102578904, 102580758, 102581835, 102583802, 102584319, 102586410, 102586593, 102591556, 102600413, 102603512, 102605322.
- S-Adenosylmethioninamine + Putrescine <=> Spermidine. S-Adenosylmethioninamine + Putrescine <=> 5'-Methylthioadenosine + Spermidine (R01920, EC 2.5.1.16). Catalysed by spermidine synthase: 102582757, 102586756, SpdSy (102587738), 102597964, 102598287.
- sn-Glycerol 3-phosphate <=> Glycerone phosphate. sn-Glycerol 3-phosphate + NAD+ <=> Glycerone phosphate + NADH + H+ (R00842, EC 1.1.1.8). Catalysed by glycerol-3-phosphate dehydrogenase (NAD+): 102579026, 102593283, 102595194, 102595467.
- sn-Glycerol 3-phosphate <=> Glycerone phosphate. sn-Glycerol 3-phosphate + FAD <=> Glycerone phosphate + FADH2 (R00848, EC 1.1.5.3). Catalysed by glycerol-3-phosphate dehydrogenase: 102601220.
- sn-Glycerol 3-phosphate <=> 1-Acyl-sn-glycerol 3-phosphate. sn-Glycerol 3-phosphate + Acyl-CoA <=> 1-Acyl-sn-glycerol 3-phosphate + CoA (R00851, EC 2.3.1.15). Catalysed by glycerol-3-phosphate O-acyltransferase 3/4: 102587238; glycerol-3-phosphate acyltransferase: 102586407, 102588361, 102598882, 102603688, 102604721.
- sn-Glycerol 3-phosphate <=> 2-Acyl-sn-glycerol 3-phosphate. sn-Glycerol 3-phosphate + Acyl-CoA <=> 2-Acyl-sn-glycerol 3-phosphate + CoA (R06872, EC 2.3.1.198). Catalysed by glycerol-3-phosphate acyltransferase: 102586407, 102588361, 102598882, 102603688, 102604721.
- D-Ribulose 5-phosphate <=> D-Xylulose 5-phosphate (R01529, EC 5.1.3.1). Catalysed by ribulose-phosphate 3-epimerase: 102589630, PPE (102594969).
- 4-Hydroxy-3-polyprenylbenzoate <=> 3,4-Dihydroxy-5-polyprenylbenzoate. 4-Hydroxy-3-polyprenylbenzoate + 2 Reduced [2Fe-2S] ferredoxin + Oxygen + 2 H+ <=> 3,4-Dihydroxy-5-polyprenylbenzoate + 2 Oxidized [2Fe-2S] ferredoxin + H2O (R08770, EC 1.14.15.45). Catalysed by 4-hydroxy-3-polyprenylbenzoate 5-hydroxylase / 2-methoxy-6-polyprenylphenol 4-hydroxylase: 102581687.
- 3,4-Dihydroxy-5-polyprenylbenzoate <=> 3-Methoxy-4-hydroxy-5-polyprenylbenzoate. 3,4-Dihydroxy-5-polyprenylbenzoate + S-Adenosyl-L-methionine <=> 3-Methoxy-4-hydroxy-5-polyprenylbenzoate + S-Adenosyl-L-homocysteine (R08771, EC 2.1.1.114). Catalysed by polyprenyldihydroxybenzoate methyltransferase / 3-demethylubiquinol 3-O-methyltransferase: 102594881.
- 3-Methoxy-4-hydroxy-5-polyprenylbenzoate <=> 2-Polyprenyl-6-methoxyphenol. 3-Methoxy-4-hydroxy-5-polyprenylbenzoate <=> 2-Polyprenyl-6-methoxyphenol + CO2 (R08772, EC 4.1.1.130). Catalysed by 4-hydroxy-3-methoxy-5-polyprenylbenzoate decarboxylase: 102591901.
- 2-Polyprenyl-6-methoxyphenol <=> 2-Polyprenyl-6-methoxy-1,4-benzoquinone. 2-Polyprenyl-6-methoxyphenol + Oxygen <=> 2-Polyprenyl-6-methoxy-1,4-benzoquinone + H2O (R08773, EC 1.14.13.-). Catalysed by 4-hydroxy-3-polyprenylbenzoate 5-hydroxylase / 2-methoxy-6-polyprenylphenol 4-hydroxylase: 102581687.
- 2-Polyprenyl-6-methoxy-1,4-benzoquinone <=> 2-Polyprenyl-3-methyl-6-methoxy-1,4-benzoquinone. 2-Polyprenyl-6-methoxy-1,4-benzoquinone + S-Adenosyl-L-methionine <=> 2-Polyprenyl-3-methyl-6-methoxy-1,4-benzoquinone + S-Adenosyl-L-homocysteine (R08774). Catalysed by 2-methoxy-6-polyprenyl-1,4-benzoquinol methylase: 102584991.
- 2-Polyprenyl-3-methyl-5-hydroxy-6-methoxy-1,4-benzoquinone <=> Ubiquinone. 2-Polyprenyl-3-methyl-5-hydroxy-6-methoxy-1,4-benzoquinone + S-Adenosyl-L-methionine <=> Ubiquinone + S-Adenosyl-L-homocysteine (R08781, EC 2.1.1.64). Catalysed by polyprenyldihydroxybenzoate methyltransferase / 3-demethylubiquinol 3-O-methyltransferase: 102594881.
- Indolylmethylthiohydroximate <=> Indolylmethyl-desulfoglucosinolate. Indolylmethylthiohydroximate + UDP-glucose <=> Indolylmethyl-desulfoglucosinolate + UDP (R08164, EC 2.4.1.195). Catalysed by N-hydroxythioamide S-beta-glucosyltransferase: 102603088, 102603422.
- D-Fructose 6-phosphate <=> D-Fructose 1,6-bisphosphate. ATP + D-Fructose 6-phosphate <=> ADP + D-Fructose 1,6-bisphosphate (R00756, EC 2.7.1.11). Catalysed by 6-phosphofructokinase 1: 102581128, 102581441, 102586088, 102590756, 102593810, 102595575, 102597696, 102601740.
- D-Fructose 1,6-bisphosphate <=> Glycerone phosphate + D-Glyceraldehyde 3-phosphate (R01068, EC 4.1.2.13). Catalysed by fructose-bisphosphate aldolase, class I: 102577529, 102577667, 102577677, 102577738, 102577842, 102577880, 102580344, 102606020.
- D-Glyceraldehyde 3-phosphate <=> Glycerone phosphate (R01015, EC 5.3.1.1). Catalysed by triosephosphate isomerase (TIM): 102577900, 102583463, 102587260, 102601486.
- D-Glyceraldehyde 3-phosphate <=> 3-Phospho-D-glyceroyl phosphate. D-Glyceraldehyde 3-phosphate + Orthophosphate + NAD+ <=> 3-Phospho-D-glyceroyl phosphate + NADH + H+ (R01061, EC 1.2.1.12). Catalysed by glyceraldehyde 3-phosphate dehydrogenase (phosphorylating): GAPDH (102577868), 102583988, 102589564, 102592694, 102605742.
- D-Glyceraldehyde 3-phosphate + D-Fructose 6-phosphate <=> D-Erythrose 4-phosphate + D-Xylulose 5-phosphate. D-Fructose 6-phosphate + D-Glyceraldehyde 3-phosphate <=> D-Erythrose 4-phosphate + D-Xylulose 5-phosphate (R01067, EC 2.2.1.1). Catalysed by transketolase: 102588555, TK (102591899), 102603108.
- D-Glyceraldehyde 3-phosphate + Sedoheptulose 7-phosphate <=> D-Xylulose 5-phosphate + D-Ribose 5-phosphate. Sedoheptulose 7-phosphate + D-Glyceraldehyde 3-phosphate <=> D-Ribose 5-phosphate + D-Xylulose 5-phosphate (R01641, EC 2.2.1.1). Catalysed by transketolase: 102588555, TK, 102603108.
- D-Ribose 5-phosphate <=> 5-Phospho-alpha-D-ribose 1-diphosphate. ATP + D-Ribose 5-phosphate <=> AMP + 5-Phospho-alpha-D-ribose 1-diphosphate (R01049, EC 2.7.6.1). Catalysed by ribose-phosphate pyrophosphokinase: 102584227, 102586346, 102597996.
- D-Ribose 5-phosphate <=> D-Ribulose 5-phosphate (R01056, EC 5.3.1.6). Catalysed by ribose 5-phosphate isomerase A: 102580638, 102581814, 102588569, 102603019.
- D-Glyceraldehyde 3-phosphate + Sedoheptulose 7-phosphate <=> D-Erythrose 4-phosphate + D-Fructose 6-phosphate. Sedoheptulose 7-phosphate + D-Glyceraldehyde 3-phosphate <=> D-Erythrose 4-phosphate + D-Fructose 6-phosphate (R08575, EC 2.2.1.2). Catalysed by transaldolase: PotTal1 (102577741), 102581220.
- D-Fructose 6-phosphate <=> D-Fructose 1,6-bisphosphate. D-Fructose 1,6-bisphosphate + H2O <=> D-Fructose 6-phosphate + Orthophosphate (R00762, EC 3.1.3.11). Catalysed by fructose-1,6-bisphosphatase I: 102577434, 102588370, FBPase (102588954), 102590424, 102590778, 102599458.
- D-Fructose 6-phosphate <=> D-Fructose 1,6-bisphosphate. Diphosphate + D-Fructose 6-phosphate <=> Orthophosphate + D-Fructose 1,6-bisphosphate (R00764, EC 2.7.1.90). Catalysed by diphosphate-dependent phosphofructokinase: PFP-ALPHA (102577617), PFP-BETA (102577862), 102601673, 102604450.
- 2-Oxoadipate <=> Glutaryl-CoA. 2-Oxoadipate + CoA + NAD+ <=> Glutaryl-CoA + CO2 + NADH + H+ (R01933, EC 1.2.1.-). Catalysed by dihydrolipoyl dehydrogenase: LPD2, 102599296, 102602804, 102605442; 2-oxoglutarate dehydrogenase E2 component (dihydrolipoamide succinyltransferase): 102602931, 102604382.
- L-2-Aminoadipate 6-semialdehyde <=> N6-(L-1,3-Dicarboxypropyl)-L-lysine. N6-(L-1,3-Dicarboxypropyl)-L-lysine + NAD+ + H2O <=> L-Glutamate + L-2-Aminoadipate 6-semialdehyde + NADH + H+ (R02313, EC 1.5.1.9). Catalysed by alpha-aminoadipic semialdehyde synthase: 102586908.
- N6-(L-1,3-Dicarboxypropyl)-L-lysine <=> L-Lysine. N6-(L-1,3-Dicarboxypropyl)-L-lysine + NADP+ + H2O <=> L-Lysine + 2-Oxoglutarate + NADPH + H+ (R00716, EC 1.5.1.8). Catalysed by alpha-aminoadipic semialdehyde synthase: 102586908.
- L-2-Aminoadipate <=> L-2-Aminoadipate 6-semialdehyde. L-2-Aminoadipate 6-semialdehyde + NAD+ + H2O <=> L-2-Aminoadipate + NADH + H+ (R03102, EC 1.2.1.31). Catalysed by aldehyde dehydrogenase family 7 member A1: 102598345.
- L-2-Aminoadipate <=> L-2-Aminoadipate 6-semialdehyde. L-2-Aminoadipate 6-semialdehyde + NADP+ + H2O <=> L-2-Aminoadipate + NADPH + H+ (R03103, EC 1.2.1.31). Catalysed by aldehyde dehydrogenase family 7 member A1: 102598345.
- Indole <=> L-Tryptophan. L-Serine + Indole <=> L-Tryptophan + H2O (R00674, EC 4.2.1.20). Catalysed by tryptophan synthase alpha chain: 102592296; tryptophan synthase beta chain: 102578868, 102580186, 102581209, 102588810; tryptophan synthase beta chain: 102588644.
- S-Adenosyl-L-methionine <=> S-Adenosylmethioninamine. S-Adenosyl-L-methionine + H+ <=> S-Adenosylmethioninamine + CO2 (R00178, EC 4.1.1.50). Catalysed by S-adenosylmethionine decarboxylase: 102589057, 102595539, 102596192, AdoMetDC (102601725), 102606123.
- Gibberellin A9 <=> Gibberellin A51. Gibberellin A9 + 2-Oxoglutarate + Oxygen <=> Gibberellin A51 + Succinate + CO2 (R06337, EC 1.14.11.13). Catalysed by gibberellin 2beta-dioxygenase: GA2OX1 (102577495), 102582860, 102589696, 102591012, 102592578, 102594345, 102599704, 102600034, 102600357, 102603546, 102604674, 102605134, 102606452.
- Gibberellin A51 <=> Gibberellin A51-catabolite (R06343, EC 1.14.11.13). Catalysed by gibberellin 2beta-dioxygenase: GA2OX1, 102582860, 102589696, 102591012, 102592578, 102594345, 102599704, 102600034, 102600357, 102603546, 102604674, 102605134, 102606452.
- L-Arginine <=> Urea + L-Ornithine. L-Arginine + H2O <=> L-Ornithine + Urea (R00551, EC 3.5.3.1). Catalysed by arginase: 102601598, 102601935.
- L-Arginine <=> Agmatine. L-Arginine <=> Agmatine + CO2 (R00566, EC 4.1.1.19). Catalysed by arginine decarboxylase: 102596487, 102600980.
- Agmatine <=> N-Carbamoylputrescine. Agmatine + H2O <=> N-Carbamoylputrescine + Ammonia (R01416, EC 3.5.3.12). Catalysed by agmatine deiminase: 102601245.
- Isocitrate <=> 2-Oxoglutarate. Isocitrate + NAD+ <=> 2-Oxoglutarate + CO2 + NADH + H+ (R00709, EC 1.1.1.41). Catalysed by isocitrate dehydrogenase (NAD+): 102589944, 3-IPM-DH (102592957), 102602245, 102603033.
- Isocitrate <=> Oxalosuccinate. Isocitrate + NADP+ <=> Oxalosuccinate + NADPH + H+ (R01899, EC 1.1.1.42). Catalysed by isocitrate dehydrogenase: 102578331, IDH (102591365), ICDH-2 (102598317).
- Oxalosuccinate <=> 2-Oxoglutarate. Oxalosuccinate <=> 2-Oxoglutarate + CO2 (R00268, EC 1.1.1.42). Catalysed by isocitrate dehydrogenase: 102578331, IDH, ICDH-2.
- (S)-Malate <=> Fumarate. (S)-Malate <=> Fumarate + H2O (R01082, EC 4.2.1.2). Catalysed by fumarate hydratase, class II: fum1 (102579688).
- D-Glucose 1-phosphate <=> ADP-glucose. ADP-glucose + H2O <=> AMP + D-Glucose 1-phosphate (R00951, EC 3.6.1.21). Catalysed by ADP-sugar diphosphatase: aspP (102598696).
- D-Glucose 1-phosphate <=> alpha-D-Glucose 6-phosphate (R00959, EC 5.4.2.2). Catalysed by phosphoglucomutase: PGM (102579912), PGM (102585015), 102593173.
- alpha-D-Glucose 6-phosphate <=> beta-D-Glucose 6-phosphate (R02739, EC 5.1.3.15, 5.3.1.9). Catalysed by glucose-6-phosphate 1-epimerase: 102580708, 102584885, 102592943, 102594813, 102597354, 102600001; glucose-6-phosphate isomerase: GPI (102577825), 102585856.
- beta-D-Glucose 6-phosphate <=> D-Glucono-1,5-lactone 6-phosphate. beta-D-Glucose 6-phosphate + NADP+ <=> D-Glucono-1,5-lactone 6-phosphate + NADPH + H+ (R02736, EC 1.1.1.363, 1.1.1.49). Catalysed by glucose-6-phosphate 1-dehydrogenase: 102592547, G6PD (102594145), G6PD (102595038), StG6PDH (102597484).
- D-Glucono-1,5-lactone 6-phosphate <=> 6-Phospho-D-gluconate. D-Glucono-1,5-lactone 6-phosphate + H2O <=> 6-Phospho-D-gluconate (R02035, EC 3.1.1.31). Catalysed by 6-phosphogluconolactonase: 102586717, 102590313, 102598227, 102599432, 102605174.
- 6-Phospho-D-gluconate <=> D-Ribulose 5-phosphate. 6-Phospho-D-gluconate + NADP+ <=> D-Ribulose 5-phosphate + CO2 + NADPH + H+ (R01528, EC 1.1.1.44). Catalysed by 6-phosphogluconate dehydrogenase: 102597505, 102597739, 102603339.
- 6-Phospho-D-gluconate <=> D-Ribulose 5-phosphate. 6-Phospho-D-gluconate + NAD+ <=> D-Ribulose 5-phosphate + CO2 + NADH + H+ (R10221, EC 1.1.1.343). Catalysed by 6-phosphogluconate dehydrogenase: 102597505, 102597739, 102603339.
- beta-D-Glucose 6-phosphate <=> D-Glucono-1,5-lactone 6-phosphate. beta-D-Glucose 6-phosphate + NAD+ <=> D-Glucono-1,5-lactone 6-phosphate + NADH + H+ (R10907, EC 1.1.1.363). Catalysed by glucose-6-phosphate 1-dehydrogenase: 102592547, G6PD, StG6PDH.
- alpha-D-Glucose 6-phosphate <=> beta-D-Fructose 6-phosphate (R02740, EC 5.3.1.9). Catalysed by glucose-6-phosphate isomerase: GPI, 102585856.
- alpha-D-Glucose 6-phosphate <=> D-Fructose 6-phosphate (R13199, EC 5.3.1.9). Catalysed by glucose-6-phosphate isomerase: GPI, 102585856.
- D-Glucose 1-phosphate <=> D-Glucose 6-phosphate (R08639, EC 5.4.2.2). Catalysed by phosphoglucomutase: PGM, 102593173.
- D-Glucose 6-phosphate <=> D-Glucose. ATP + D-Glucose <=> ADP + D-Glucose 6-phosphate (R00299, EC 2.7.1.1). Catalysed by hexokinase: HXK2 (102577690), HXKRP1 (102577859), 102580689, 102584320, HXK1 (102604144), 102605773.
- D-Gluconic acid <=> 6-Phospho-D-gluconate. ATP + D-Gluconic acid <=> ADP + 6-Phospho-D-gluconate (R01737, EC 2.7.1.12). Catalysed by gluconokinase: 102583166.
- D-Glucose 6-phosphate <=> D-Fructose 6-phosphate (R00771, EC 5.3.1.9). Catalysed by glucose-6-phosphate isomerase: GPI, 102585856.
- D-Glucose 6-phosphate <=> 1D-myo-Inositol 3-phosphate (R07324, EC 5.5.1.4). Catalysed by myo-inositol-1-phosphate synthase: 102577590, 102598817.
- 1D-myo-Inositol 3-phosphate <=> myo-Inositol. 1D-myo-Inositol 3-phosphate + H2O <=> myo-Inositol + Orthophosphate (R01187, EC 3.1.3.25). Catalysed by myo-inositol-1(or 4)-monophosphatase: 102602013; inositol-phosphate phosphatase / L-galactose 1-phosphate phosphatase: 102594242, 102601018, 102601710; inositol-phosphate phosphatase / L-galactose 1-phosphate phosphatase / histidinol-phosphatase: 102589172, 107060700.
- 1D-myo-Inositol 3-phosphate <=> myo-Inositol. ATP + myo-Inositol <=> ADP + 1D-myo-Inositol 3-phosphate (R07279, EC 2.7.1.64). Catalysed by 1D-myo-inositol 3-kinase: 102588803.
- Starch <=> D-Glucose 1-phosphate. Starch + Orthophosphate <=> Amylose + D-Glucose 1-phosphate (R02111, EC 2.4.1.1). Catalysed by glycogen phosphorylase: glgP (102577532), 102578187, glgP (102596766), STP-1 (102603391); 4-alpha-glucanotransferase: DE2 (102577807), dpeP (102595076).
- Starch <=> Maltose + Dextrin. Starch <=> Dextrin + Maltose (R02112, EC 3.2.1.1, 3.2.1.2). Catalysed by alpha-amylase: AMYA1 (102577485), 102579717, 102582328, Amy23 (102598863), 102599630; beta-amylase: 102577806, 102584563, 102584887, 102593066, 102594291, 102598339, 102598794.
- Maltodextrin <=> Maltose. Maltodextrin + H2O <=> Maltose (R11262, EC 3.2.1.1, 3.2.1.2). Catalysed by alpha-amylase: AMYA1, 102579717, 102582328, Amy23, 102599630; beta-amylase: 102577806, 102584563, 102584887, 102593066, 102594291, 102598339, 102598794.
- alpha,alpha-Trehalose <=> D-Glucose. alpha,alpha-Trehalose + H2O <=> 2 D-Glucose (R00010, EC 3.2.1.28). Catalysed by alpha,alpha-trehalase: 102579182.
- Naringenin <=> Eriodictyol. Naringenin + [Reduced NADPH---hemoprotein reductase] + Oxygen <=> Eriodictyol + [Oxidized NADPH---hemoprotein reductase] + H2O (R02442, EC 1.14.14.81, 1.14.14.82). Catalysed by flavonoid 3'-monooxygenase: F3'H (102593656); flavonoid 3',5'-hydroxylase: F3'5'H (102577676).
- Eriodictyol <=> Taxifolin. Eriodictyol + 2-Oxoglutarate + Oxygen <=> Taxifolin + Succinate + CO2 (R03640, EC 1.14.11.9). Catalysed by naringenin 3-dioxygenase: F3H.
- Taxifolin <=> Quercetin. Taxifolin + 2-Oxoglutarate + Oxygen <=> Quercetin + Succinate + CO2 + H2O (R02160, EC 1.14.20.6). Catalysed by flavonol synthase: FLS (102577717).
- Isoquercitrin <=> Rutin. Isoquercitrin + UDP-L-rhamnose <=> Rutin + UDP (R04900, EC 2.4.1.159). Catalysed by flavonol-3-O-glucoside L-rhamnosyltransferase: 102581417.
- Quercetin <=> Myricetin. Quercetin + [Reduced NADPH---hemoprotein reductase] + Oxygen <=> Myricetin + [Oxidized NADPH---hemoprotein reductase] + H2O (R10258, EC 1.14.14.81). Catalysed by flavonoid 3',5'-hydroxylase: F3'5'H.
- Myricetin <=> Laricitrin. Myricetin + S-Adenosyl-L-methionine <=> Laricitrin + S-Adenosyl-L-homocysteine (R06815, EC 2.1.1.267). Catalysed by flavonoid O-methyltransferase: AOMT3.
- Laricitrin <=> Syringetin. Laricitrin + S-Adenosyl-L-methionine <=> Syringetin + S-Adenosyl-L-homocysteine (R06816, EC 2.1.1.267). Catalysed by flavonoid O-methyltransferase: AOMT3.
- Taxifolin <=> Dihydromyricetin. Taxifolin + [Reduced NADPH---hemoprotein reductase] + Oxygen <=> Dihydromyricetin + [Oxidized NADPH---hemoprotein reductase] + H2O (R03639, EC 1.14.14.81). Catalysed by flavonoid 3',5'-hydroxylase: F3'5'H.
- Dihydromyricetin <=> Myricetin. Dihydromyricetin + 2-Oxoglutarate + Oxygen <=> Myricetin + Succinate + CO2 + H2O (R06539, EC 1.14.20.6). Catalysed by flavonol synthase: FLS.
- Eriodictyol <=> Pentahydroxyflavanone. Eriodictyol + [Reduced NADPH---hemoprotein reductase] + Oxygen <=> Pentahydroxyflavanone + [Oxidized NADPH---hemoprotein reductase] + H2O (R04902, EC 1.14.14.81). Catalysed by flavonoid 3',5'-hydroxylase: F3'5'H.
- Pentahydroxyflavanone <=> Dihydromyricetin. Pentahydroxyflavanone + 2-Oxoglutarate + Oxygen <=> Dihydromyricetin + Succinate + CO2 (R05039, EC 1.14.11.9). Catalysed by naringenin 3-dioxygenase: F3H.
- Apigenin <=> Luteolin. Apigenin + [Reduced NADPH---hemoprotein reductase] + Oxygen <=> Luteolin + [Oxidized NADPH---hemoprotein reductase] + H2O (R06537, EC 1.14.14.81, 1.14.14.82). Catalysed by flavonoid 3'-monooxygenase: F3'H; flavonoid 3',5'-hydroxylase: F3'5'H.
- O-Succinyl-L-homoserine <=> Succinate + L-Cystathionine. O-Succinyl-L-homoserine + L-Cysteine <=> L-Cystathionine + Succinate (R03260, EC 2.5.1.48). Catalysed by cystathionine gamma-synthase: CGS2 (102577796), CGS1 (102601571).
- Succinate <=> Succinyl-CoA. GTP + Succinate + CoA <=> GDP + Orthophosphate + Succinyl-CoA (R00432, EC 6.2.1.4). Catalysed by succinyl-CoA synthetase alpha subunit: 102590419, 102594891; succinyl-CoA synthetase beta subunit: 102577781.
- Succinate <=> Succinyl-CoA. ITP + Succinate + CoA <=> IDP + Orthophosphate + Succinyl-CoA (R00727, EC 6.2.1.4). Catalysed by succinyl-CoA synthetase alpha subunit: 102590419, 102594891; succinyl-CoA synthetase beta subunit: 102577781.
- Succinate <=> Fumarate. Quinone + Succinate <=> Hydroquinone + Fumarate (R02164, EC 1.3.5.1). Catalysed by succinate dehydrogenase (ubiquinone) flavoprotein subunit: 102604123; succinate dehydrogenase (ubiquinone) iron-sulfur subunit: 102589264, 102597240, 102597568.
- O-Phospho-L-homoserine <=> L-Cystathionine. O-Phospho-L-homoserine + L-Cysteine <=> L-Cystathionine + Orthophosphate (R13363, EC 2.5.1.160). Catalysed by plant cystathionine gamma-synthase: CGS2, CGS1.
- L-Threonine <=> Glycine. L-Threonine <=> Glycine + Acetaldehyde (R00751, EC 4.1.2.48). Catalysed by threonine aldolase: 102577840.
- L-Threonine <=> 2-Oxobutanoate. L-Threonine <=> 2-Oxobutanoate + Ammonia (R00996, EC 4.3.1.19). Catalysed by threonine dehydratase: TD, 102583664, 102592163, 102594300.
- Daidzein <=> 2'-Hydroxydaidzein. Daidzein + [Reduced NADPH---hemoprotein reductase] + Oxygen <=> 2'-Hydroxydaidzein + [Oxidized NADPH---hemoprotein reductase] + H2O (R06606, EC 1.14.14.90). Catalysed by isoflavone/4'-methoxyisoflavone 2'-hydroxylase: 102601877.
- Pseudobaptigenin <=> 2',7-Dihydroxy-4',5'-methylenedioxyisoflavone. Pseudobaptigenin + [Reduced NADPH---hemoprotein reductase] + Oxygen <=> 2',7-Dihydroxy-4',5'-methylenedioxyisoflavone + [Oxidized NADPH---hemoprotein reductase] + H2O (R07746, EC 1.14.14.90). Catalysed by isoflavone/4'-methoxyisoflavone 2'-hydroxylase: 102601877.
- 9-cis-Violaxanthin <=> 9'-cis-Neoxanthin (R06951, EC 5.3.99.9). Catalysed by neoxanthin synthase: nxs (102601215).
- Abscisate <=> 8'-Hydroxyabscisate. Abscisate + [Reduced NADPH---hemoprotein reductase] + Oxygen <=> 8'-Hydroxyabscisate + [Oxidized NADPH---hemoprotein reductase] + H2O (R07202, EC 1.14.14.137). Catalysed by (+)-abscisic acid 8'-hydroxylase: 102577541, 102577723, 102597402, 102605008.
- dTDP-L-rhamnose <=> dTDP-4-oxo-6-deoxy-D-glucose. dTDP-L-rhamnose + NADP+ <=> dTDP-4-oxo-6-deoxy-D-glucose + NADPH + H+ (R08935, EC 1.1.1.-). Catalysed by 3,5-epimerase/4-reductase: 102601196.
- Geranyl diphosphate <=> Myrcene. Geranyl diphosphate <=> Myrcene + Diphosphate (R02009, EC 4.2.3.15). Catalysed by (-)-camphene/tricyclene/(4S)-limonene/myrcene synthase: 102591915, 102602070.
- Geranyl diphosphate <=> (S)-Limonene. Geranyl diphosphate <=> (S)-Limonene + Diphosphate (R02013, EC 4.2.3.16). Catalysed by (-)-camphene/tricyclene/(4S)-limonene/myrcene synthase: 102591915, 102602070.
- (6E)-8-Hydroxygeraniol <=> (6E)-8-Oxogeranial. (6E)-8-Hydroxygeraniol + 2 NADP+ <=> (6E)-8-Oxogeranial + 2 NADPH + 2 H+ (R08499, EC 1.1.1.324). Catalysed by 8-hydroxygeraniol dehydrogenase: 102581654, 102581912, 102589424, drd-1 (102589753), 102595339, 102595669, 102598492, 102599810, 102600145, 102604900, 107061631.
- Geranyl diphosphate <=> all-trans-Nonaprenyl diphosphate. Geranyl diphosphate + 7 Isopentenyl diphosphate <=> all-trans-Nonaprenyl diphosphate + 7 Diphosphate (R09250, EC 2.5.1.84). Catalysed by all-trans-nonaprenyl-diphosphate synthase: 102593674.
- delta-Carotene <=> epsilon-Carotene (R07840, EC 5.5.1.18). Catalysed by lycopene epsilon-cyclase: LCYe.
- beta-Carotene <=> 9-cis-beta-Carotene (R10282, EC 5.2.1.14). Catalysed by beta-carotene isomerase: 102588363.
- 9-cis-beta-Carotene <=> 9-cis-10'-Apo-beta-carotenal. 9-cis-beta-Carotene + Oxygen <=> 9-cis-10'-Apo-beta-carotenal + beta-Ionone (R10557, EC 1.13.11.68). Catalysed by 9-cis-beta-carotene 9',10'-cleaving dioxygenase: 102587589.
- 9-cis-10'-Apo-beta-carotenal <=> Carlactone. 9-cis-10'-Apo-beta-carotenal + 2 Oxygen <=> Carlactone + (2E,4E,6E)-7-Hydroxy-4-methylhepta-2,4,6-trienal (R10558, EC 1.13.11.69). Catalysed by carlactone synthase / all-trans-10'-apo-beta-carotenal 13,14-cleaving dioxygenase: 102595155.
- Links Echinenone and 3'-Hydroxyechinenone. Echinenone + 2 Reduced ferredoxin + H+ + Oxygen <=> 3'-Hydroxyechinenone + 2 Oxidized ferredoxin + H2O (R07561, EC 1.14.15.24). Catalysed by beta-carotene 3-hydroxylase: 102580250, 102582135, CHY2.
- Links 3'-Hydroxyechinenone and Adonixanthin. 3'-Hydroxyechinenone + 2 Reduced ferredoxin + H+ + Oxygen <=> Adonixanthin + 2 Oxidized ferredoxin + H2O (R07569, EC 1.14.15.24). Catalysed by beta-carotene 3-hydroxylase: 102580250, 102582135, CHY2.
- Echinenone <=> 3-Hydroxyechinenone. Echinenone + 2 Reduced ferredoxin + H+ + Oxygen <=> 3-Hydroxyechinenone + 2 Oxidized ferredoxin + H2O (R07562, EC 1.14.15.24). Catalysed by beta-carotene 3-hydroxylase: 102580250, 102582135, CHY2.
- 3-Hydroxyechinenone <=> Adonixanthin. 3-Hydroxyechinenone + 2 Reduced ferredoxin + H+ + Oxygen <=> Adonixanthin + 2 Oxidized ferredoxin + H2O (R07570, EC 1.14.15.24). Catalysed by beta-carotene 3-hydroxylase: 102580250, 102582135, CHY2.
- Violaxanthin <=> Neoxanthin (R06948, EC 5.3.99.9). Catalysed by neoxanthin synthase: nxs.
- Dihydrokaempferol <=> Taxifolin. Dihydrokaempferol + [Reduced NADPH---hemoprotein reductase] + Oxygen <=> Taxifolin + [Oxidized NADPH---hemoprotein reductase] + H2O (R03124, EC 1.14.14.81, 1.14.14.82). Catalysed by flavonoid 3'-monooxygenase: F3'H; flavonoid 3',5'-hydroxylase: F3'5'H.
- Dihydrokaempferol <=> Kaempferol. Dihydrokaempferol + 2-Oxoglutarate + Oxygen <=> Kaempferol + Succinate + CO2 + H2O (R03126, EC 1.14.20.6). Catalysed by flavonol synthase: FLS.
- Kaempferol <=> Quercetin. Kaempferol + [Reduced NADPH---hemoprotein reductase] + Oxygen <=> Quercetin + [Oxidized NADPH---hemoprotein reductase] + H2O (R06538, EC 1.14.14.81, 1.14.14.82). Catalysed by flavonoid 3'-monooxygenase: F3'H; flavonoid 3',5'-hydroxylase: F3'5'H.
- Kaempferol 3-O-glucoside <=> Kaempferol-3-O-rutinoside. Kaempferol 3-O-glucoside + UDP-L-rhamnose <=> Kaempferol-3-O-rutinoside + UDP (R12046, EC 2.4.1.159). Catalysed by flavonol-3-O-glucoside L-rhamnosyltransferase: 102581417.
- Kaempferol <=> Kaempferol-3-O-galactoside. Kaempferol + UDP-alpha-D-galactose <=> Kaempferol-3-O-galactoside + UDP (R06808, EC 2.4.1.234). Catalysed by kaempferol 3-O-beta-D-galactosyltransferase: 102580477.
- cis-3,4-Leucopelargonidin <=> Dihydrokaempferol. cis-3,4-Leucopelargonidin + 2-Oxoglutarate + Oxygen <=> Dihydrokaempferol + Succinate + CO2 + H2O (R06540, EC 1.14.20.4). Catalysed by anthocyanidin synthase: ANS.
- cis-3,4-Leucopelargonidin <=> Afzelechin. cis-3,4-Leucopelargonidin + NADPH + H+ <=> Afzelechin + NADP+ + H2O (R06615, EC 1.17.1.3). Catalysed by leucoanthocyanidin reductase: 102594738.
- Pelargonidin <=> Pelargonidin 3-O-glucoside. Pelargonidin + UDP-glucose <=> Pelargonidin 3-O-glucoside + UDP (R06534, EC 2.4.1.115). Catalysed by anthocyanidin 3-O-glucosyltransferase: 102577753.
- Fe-coproporphyrin III <=> Coproporphyrin III. Fe-coproporphyrin III + 2 H+ <=> Coproporphyrin III + Fe2+ (R11329, EC 4.99.1.9). Catalysed by protoporphyrin/coproporphyrin ferrochelatase: 102598315, 102605997.
- Aminofructose 6-phosphate <=> Iminoerythrose 4-phosphate. Aminofructose 6-phosphate + D-Ribose 5-phosphate <=> Iminoerythrose 4-phosphate + Sedoheptulose 7-phosphate (R06590, EC 2.2.1.1). Catalysed by transketolase: 102588555, TK, 102603108.
- Cadaverine <=> 5-Aminopentanal. Cadaverine + H2O + Oxygen <=> 5-Aminopentanal + Ammonia + Hydrogen peroxide (R06740, EC 1.4.3.21). Catalysed by primary-amine oxidase: 102578904, 102580758, 102581835, 102583802, 102584319, 102586410, 102586593, 102591556, 102600413, 102603512, 102605322.
- AMP <=> ADP. ADP + H2O <=> AMP + Orthophosphate (R00122, EC 3.6.1.5). Catalysed by apyrase: 102582098; apyrase: RROP1, APY2, 102579107, 102590497, 102590620, 102601329, 102605146.
- AMP <=> ADP. ATP + AMP <=> 2 ADP (R00127, EC 2.7.4.3). Catalysed by adenylate kinase: ADK (102577591), 102577898, adk (102581819), 102582917, 102585944, 102587831, 102592027, 102601533, 102604857; adenylate kinase: 102602478, 102604903, 107062392.
